# Cardiolipin Biosynthesis CL(22:6(4Z,7Z,10Z,13Z,16Z,19Z)/18:0/16:1(9Z)/14:0) (SMP0239259)

Organism: Homo sapiens
Category: Metabolite Pathway / Metabolic

## Reactions among these elements
1. Dihydroxyacetone phosphate + NADH => Glycerol 3-phosphate + NAD; enzyme: Glycerol-3-phosphate dehydrogenase [NAD(+)], cytoplasmic (GPD1)
2. Docosahexaenoyl-CoA + Glycerol 3-phosphate => Coenzyme A + LysoPA(22:6(4Z,7Z,10Z,13Z,16Z,19Z)/0:0); enzyme: Glycerol-3-phosphate acyltransferase (GPAM)
3. LysoPA(22:6(4Z,7Z,10Z,13Z,16Z,19Z)/0:0) + Stearoyl-CoA => PA(22:6(4Z,7Z,10Z,13Z,16Z,19Z)/18:0) + Coenzyme A; enzyme: 1-Acyl-sn-glycerol-3-phosphate acyltransferase epsilon (AGPAT5)
4. Cytidine triphosphate + PA(22:6(4Z,7Z,10Z,13Z,16Z,19Z)/18:0) => Pyrophosphate + CDP-DG(22:6(4Z,7Z,10Z,13Z,16Z,19Z)/18:0); enzyme: Phosphatidate cytidylyltransferase 2 (CDS2)
5. CDP-DG(22:6(4Z,7Z,10Z,13Z,16Z,19Z)/18:0) + Glycerol 3-phosphate => PGP(22:6(4Z,7Z,10Z,13Z,16Z,19Z)/18:0) + Cytidine monophosphate; enzyme: CDP-diacylglycerol--glycerol-3-phosphate 3-phosphatidyltransferase, mitochondrial (PGS1)

## Proteins
Glycerol-3-phosphate dehydrogenase [NAD(+)], cytoplasmic (GPD1, P21695); 1-Acyl-sn-glycerol-3-phosphate acyltransferase epsilon (AGPAT5, Q9NUQ2); Phosphatidate cytidylyltransferase 2 (CDS2, O95674); CDP-diacylglycerol--glycerol-3-phosphate 3-phosphatidyltransferase, mitochondrial (PGS1, Q32NB8); Phosphatidylglycerophosphatase and protein-tyrosine phosphatase 1 (PTPMT1, Q8WUK0); Cardiolipin synthase (CRLS1, Q9UJA2); Glycerol-3-phosphate acyltransferase

## Genes in the diagram
GPAM

## Metabolites
CDP-DG(16:1(9Z)/14:0); CDP-DG(22:6(4Z,7Z,10Z,13Z,16Z,19Z)/18:0); Coenzyme A; Cytidine monophosphate; Cytidine triphosphate; Dihydroxyacetone phosphate; Docosahexaenoyl-CoA; Glycerol 3-phosphate; Hydrogen Ion; LysoPA(22:6(4Z,7Z,10Z,13Z,16Z,19Z)/0:0); NAD; NADH; PA(22:6(4Z,7Z,10Z,13Z,16Z,19Z)/18:0); PG(16:0/16:0); PGP(22:6(4Z,7Z,10Z,13Z,16Z,19Z)/18:0); Phosphate; Pyrophosphate; Stearoyl-CoA; Water

## Description
Cardiolipin (CL) is an important component of the inner mitochondrial membrane where it constitutes about 20% of the total lipid composition. It is essential for the optimal function of numerous enzymes that are involved in mitochondrial energy metabolism (Wikipedia). Cardiolipin biosynthesis occurs mainly in the mitochondria, but there also exists an alternative synthesis route for CDP-diacylglycerol that takes place in the endoplasmic reticulum. This second route may supplement this pathway. All membrane-localized enzymes are coloured dark green in the image. First, dihydroxyacetone phosphate (or glycerone phosphate) from glycolysis is used by the cytosolic enzyme glycerol-3-phosphate dehydrogenase [NAD(+)] to synthesize sn-glycerol 3-phosphate. Second, the mitochondrial outer membrane enzyme glycerol-3-phosphate acyltransferase esterifies an acyl-group to the sn-1 position of sn-glycerol 3-phosphate to form 1-acyl-sn-glycerol 3-phosphate (lysophosphatidic acid or LPA). Third, the enzyme 1-acyl-sn-glycerol-3-phosphate acyltransferase converts LPA into phosphatidic acid (PA or 1,2-diacyl-sn-glycerol 3-phosphate) by esterifying an acyl-group to the sn-2 position of the glycerol backbone. PA is then transferred to the inner mitochondrial membrane to continue cardiolipin synthesis. Fourth, magnesium-dependent phosphatidate cytidylyltransferase catalyzes the conversion of PA into CDP-diacylglycerol. Fifth, CDP-diacylglycerol--glycerol-3-phosphate 3-phosphatidyltransferase synthesizes phosphatidylglycerophosphate (PGP). Sixth, phosphatidylglycerophosphatase and protein-tyrosine phosphatase dephosphorylates PGP to form phosphatidylglycerol (PG). Last, cardiolipin synthase catalyzes the synthesis of cardiolipin by transferring a phosphatidyl group from a second CDP-diacylglycerol to PG. It requires a divalent metal cation cofactor.

## References
PMID 16678169, PMID 21173190, PMID 22409430, PMID 18238778, PMID 16460752, PMID 24549054, PMID 7772607, PMID 14702039, PMID 17974005